# Cardiolipin Biosynthesis CL(i-12:0/14:0/18:0/a-21:0) (SMP0675767)

Organism: Rattus norvegicus
Category: Metabolite Pathway / Metabolic
Propagated by homology from SMP0230991

## Description
Cardiolipin (CL) is an important component of the inner mitochondrial membrane where it constitutes about 20% of the total lipid composition. It is essential for the optimal function of numerous enzymes that are involved in mitochondrial energy metabolism (Wikipedia). Cardiolipin biosynthesis occurs mainly in the mitochondria, but there also exists an alternative synthesis route for CDP-diacylglycerol that takes place in the endoplasmic reticulum. This second route may supplement this pathway. All membrane-localized enzymes are coloured dark green in the image. First, dihydroxyacetone phosphate (or glycerone phosphate) from glycolysis is used by the cytosolic enzyme glycerol-3-phosphate dehydrogenase [NAD(+)] to synthesize sn-glycerol 3-phosphate. Second, the mitochondrial outer membrane enzyme glycerol-3-phosphate acyltransferase esterifies an acyl-group to the sn-1 position of sn-glycerol 3-phosphate to form 1-acyl-sn-glycerol 3-phosphate (lysophosphatidic acid or LPA). Third, the enzyme 1-acyl-sn-glycerol-3-phosphate acyltransferase converts LPA into phosphatidic acid (PA or 1,2-diacyl-sn-glycerol 3-phosphate) by esterifying an acyl-group to the sn-2 position of the glycerol backbone. PA is then transferred to the inner mitochondrial membrane to continue cardiolipin synthesis. Fourth, magnesium-dependent phosphatidate cytidylyltransferase catalyzes the conversion of PA into CDP-diacylglycerol. Fifth, CDP-diacylglycerol--glycerol-3-phosphate 3-phosphatidyltransferase synthesizes phosphatidylglycerophosphate (PGP). Sixth, phosphatidylglycerophosphatase and protein-tyrosine phosphatase dephosphorylates PGP to form phosphatidylglycerol (PG). Last, cardiolipin synthase catalyzes the synthesis of cardiolipin by transferring a phosphatidyl group from a second CDP-diacylglycerol to PG. It requires a divalent metal cation cofactor.

## References
PMID 15057822, PMID 22673903, PMID 15489334, PMID 15632090